Fructose and mannose metabolism in Mobiluncus mulieris 28 1
Subsystem of AGORA2 Mobiluncus mulieris 28 1, a genome-scale metabolic model of Mobiluncus mulieris 28 1, version 2.01. It holds 7 reactions and 9 genes.
Reactions are grouped by the subsystem they have in other AGORA2 strains.

reaction | equation | compartment | EC | gene rule | PMID
FBA2: D-Fructose 1-Phosphate D-Glyceraldehyde-3-Phosphate-Lyase | D-Fructose 1-phosphate ⇌ Dihydroxyacetone phosphate + D-Glyceraldehyde | cytoplasm | 4.1.2.13 | HMPREF0578_RS00260 or HMPREF0578_RS03905 | -
FCI: L-fucose isomerase | L-fucose ⇌ L-fuculose | cytoplasm | 5.3.1.25 | HMPREF0578_RS05315 | -
MAN1PT2: Mannose-1-Phosphate Guanylyltransferase (GDP) | GDP + H+ + D-Mannose 1-phosphate → GDP-alpha-D-mannose(2-) + phosphate | cytoplasm | 2.7.7.22 | HMPREF0578_RS07560 | -
MAN6PI: Mannose-6-Phosphate Isomerase | D-Mannose 6-phosphate ⇌ D-Fructose 6-phosphate | cytoplasm | 5.3.1.8 | HMPREF0578_RS11155 or HMPREF0578_RS10050 | -
RMK: rhamnulokinase | ATP + L-Rhamnulose → ADP + H+ + L-Rhamnulose 1-phosphate | cytoplasm | 2.7.1.5 | HMPREF0578_RS05310 | -
XYLI2: xylose isomerase | D-glucose ⇌ D-Fructose | cytoplasm | 5.3.1.5 | HMPREF0578_RS03935 | -
HEX7: Hexokinase (D-Fructose:ATP) | ATP + D-Fructose → ADP + D-Fructose 6-phosphate + H+ | cytoplasm | 2.7.1.1, 2.7.1.4 | HMPREF0578_RS01610 | -